SRR9222448.asm1 (Gibbons-Lab/2021_microbiome_course_data): PEP-dependent transporter
Organism: an organism or community that the file does not name
5 reactions and 13 genes.
The model file names no subsystems; reactions are grouped by the subsystem or pathway that their identifiers have in BiGG, VMH, KEGG or MetaCyc, so a group may be only a fragment of its pathway.

- Cellobiose [extracellular space] + 2 H+ [cytosol] + Phosphoenolpyruvate [cytosol] => Cellobiose 6 phosphate C12H21O14P [cytosol] + Pyruvate [cytosol]. CELLBpts_2, encoded by k141_105_19 or (k141_105_19 and k141_51_16) or (k141_105_19 and k141_51_17) or (k141_105_18 and k141_105_19 and k141_226_20).
- Diacetylchitobiose [extracellular space] + Phosphoenolpyruvate [cytosol] => Diacetylchitobiose-6-phosphate [cytosol] + Pyruvate [cytosol]. DACHpts, encoded by k141_226_19 and k141_51_16.
- Alpha D-glucose [extracellular space] + Phosphoenolpyruvate [cytosol] => Alpha-D-glucose 6 phosphate [cytosol] + Pyruvate [cytosol]. GLCADpts, encoded by k141_93_19 or (k141_191_3 and k141_42_19).
- Phosphoenolpyruvate [cytosol] + D-Sorbitol [extracellular space] => Pyruvate [cytosol] + D-Sorbitol 6-phosphate [cytosol]. D-sorbitol transport via PEP:Pyr PTS, encoded by k141_119_89 or (k141_84_23 and k141_84_24).
- Phosphoenolpyruvate [cytosol] + Tagatose [extracellular space] => Pyruvate [cytosol] + D-Tagatose 6-phosphate [cytosol]. TGTpts, encoded by k141_129_51.